A KEGG organism pathway
Organism: Comamonas kerstersii (Prokaryotes > Bacteria > Betaproteobacteria > Comamonas) (part 2 of 2)
Derived from the reference map by orthology, which does not show that the pathway is active here.

## Further reactions
  Succinate semialdehyde <=> Succinate. Succinate semialdehyde + NAD+ + H2O <=> Succinate + NADH + H+ (R00713, EC 1.2.1.16). Catalysed by succinate-semialdehyde dehydrogenase / glutarate-semialdehyde dehydrogenase: B5M06_03835.
  Succinate semialdehyde <=> Succinate. Succinate semialdehyde + NADP+ + H2O <=> Succinate + NADPH + H+ (R00714, EC 1.2.1.16, 1.2.1.79). Catalysed by succinate-semialdehyde dehydrogenase / glutarate-semialdehyde dehydrogenase: B5M06_03835.
  (S)-3-Hydroxybutanoyl-CoA <=> Acetoacetyl-CoA. (S)-3-Hydroxybutanoyl-CoA + NADP+ <=> Acetoacetyl-CoA + NADPH + H+ (R01976, EC 1.1.1.157). Catalysed by 3-hydroxybutyryl-CoA dehydrogenase: B5M06_07370.
  L-Glutamate <=> L-Glutamine. 2 L-Glutamate + NADP+ <=> L-Glutamine + 2-Oxoglutarate + NADPH + H+ (R00114, EC 1.4.1.13). Catalysed by glutamate synthase (NADPH) large chain: B5M06_07770; glutamate synthase (NADPH) small chain: gltD.
  L-Glutamate <=> 2-Oxoglutarate. L-Glutamate + NAD+ + H2O <=> 2-Oxoglutarate + Ammonia + NADH + H+ (R00243, EC 1.4.1.3). Catalysed by glutamate dehydrogenase (NAD(P)+): B5M06_05535.
  2-Oxoglutarate <=> Succinyl-CoA. 2-Oxoglutarate + CoA + NAD+ <=> Succinyl-CoA + CO2 + NADH + H+ (R08549, EC 1.2.1.105). Catalysed by 2-oxoglutarate dehydrogenase E1 component: B5M06_15840; dihydrolipoyl dehydrogenase: B5M06_15130, B5M06_15830; 2-oxoglutarate dehydrogenase E2 component (dihydrolipoamide succinyltransferase): B5M06_15835.
  L-Glutamate <=> 4-Aminobutanoate. L-Glutamate <=> 4-Aminobutanoate + CO2 (R00261, EC 4.1.1.15). Catalysed by glutamate decarboxylase: B5M06_08820.
  L-Glutamate <=> L-Glutamyl-tRNA(Glu). tRNA(Glu) + L-Glutamate + ATP <=> L-Glutamyl-tRNA(Glu) + Diphosphate + AMP (R05578, EC 6.1.1.17). Catalysed by glutamyl-tRNA synthetase: B5M06_16260.
  L-Glutamyl-tRNA(Glu) <=> (S)-4-Amino-5-oxopentanoate. L-Glutamyl-tRNA(Glu) + NADPH + H+ <=> (S)-4-Amino-5-oxopentanoate + tRNA(Glu) + NADP+ (R04109, EC 1.2.1.70). Catalysed by glutamyl-tRNA reductase: B5M06_08115.
  (S)-4-Amino-5-oxopentanoate <=> 5-Aminolevulinate. 5-Aminolevulinate <=> (S)-4-Amino-5-oxopentanoate (R02272, EC 5.4.3.8). Catalysed by glutamate-1-semialdehyde 2,1-aminomutase: B5M06_02710.
  5-Aminolevulinate <=> Porphobilinogen. 2 5-Aminolevulinate <=> Porphobilinogen + 2 H2O (R00036, EC 4.2.1.24). Catalysed by porphobilinogen synthase: B5M06_04955.
  Porphobilinogen <=> Hydroxymethylbilane. 4 Porphobilinogen + H2O <=> Hydroxymethylbilane + 4 Ammonia (R00084, EC 2.5.1.61). Catalysed by hydroxymethylbilane synthase: B5M06_10150.
  Hydroxymethylbilane <=> Uroporphyrinogen III. Hydroxymethylbilane <=> Uroporphyrinogen III + H2O (R03165, EC 4.2.1.75). Catalysed by uroporphyrinogen-III synthase: B5M06_10145.
  Uroporphyrinogen III <=> Precorrin 2. 2 S-Adenosyl-L-methionine + Uroporphyrinogen III <=> 2 S-Adenosyl-L-homocysteine + Precorrin 2 (R03194, EC 2.1.1.107). Catalysed by uroporphyrin-III C-methyltransferase: B5M06_00090, B5M06_10735; uroporphyrin-III C-methyltransferase: B5M06_10140.
  Isocitrate <=> Glyoxylate. Isocitrate <=> Succinate + Glyoxylate (R00479, EC 4.1.3.1). Catalysed by isocitrate/methylisocitrate lyase: B5M06_15990.
  3-Phospho-D-glycerate <=> 3-Phosphonooxypyruvate. 3-Phospho-D-glycerate + NAD+ <=> 3-Phosphonooxypyruvate + NADH + H+ (R01513, EC 1.1.1.95). Catalysed by D-3-phosphoglycerate dehydrogenase / 2-oxoglutarate reductase: B5M06_13975.
  D-Fructose 6-phosphate <=> D-Fructose 1,6-bisphosphate. Diphosphate + D-Fructose 6-phosphate <=> Orthophosphate + D-Fructose 1,6-bisphosphate (R00764, EC 2.7.1.90). Catalysed by ATP-dependent phosphofructokinase / diphosphate-dependent phosphofructokinase: B5M06_02080.
  D-Ribose 5-phosphate <=> 5-Phospho-alpha-D-ribose 1-diphosphate. ATP + D-Ribose 5-phosphate <=> AMP + 5-Phospho-alpha-D-ribose 1-diphosphate (R01049, EC 2.7.6.1). Catalysed by ribose-phosphate pyrophosphokinase: B5M06_02955.
  Delta1-Piperideine-2-carboxylate <=> L-Pipecolate. L-Pipecolate + NAD+ <=> Delta1-Piperideine-2-carboxylate + NADH + H+ (R02201, EC 1.5.1.1). Catalysed by 1-piperideine-2-carboxylate/1-pyrroline-2-carboxylate reductase [NAD(P)H]: B5M06_09815.
  L-Serine <=> O-Acetyl-L-serine. L-Serine + Acetyl-CoA <=> O-Acetyl-L-serine + CoA (R00586, EC 2.3.1.30). Catalysed by serine O-acetyltransferase: B5M06_10865.
  Hydrogen sulfide + O-Acetyl-L-serine <=> Acetate + L-Cysteine. O-Acetyl-L-serine + Hydrogen sulfide <=> L-Cysteine + Acetate (R00897, EC 2.5.1.47). Catalysed by cysteine synthase: B5M06_02475.
  L-Serine <=> 5,10-Methylenetetrahydromethanopterin. L-Serine + 5,6,7,8-Tetrahydromethanopterin <=> 5,10-Methylenetetrahydromethanopterin + Glycine + H2O (R09099, EC 2.1.2.1). Catalysed by glycine hydroxymethyltransferase: glyA.
  2-Phospho-D-glycerate <=> 3-Phospho-D-glycerate (R01518, EC 5.4.2.11). Catalysed by 2,3-bisphosphoglycerate-dependent phosphoglycerate mutase: gpmA (B5M06_09135); 2,3-bisphosphoglycerate-dependent phosphoglycerate mutase: B5M06_03600.
  alpha-D-Glucose 6-phosphate <=> beta-D-Fructose 6-phosphate (R02740, EC 5.3.1.9). Catalysed by glucose-6-phosphate isomerase: B5M06_03825.
  Maleylpyruvate <=> 3-Fumarylpyruvate (R03868, EC 5.2.1.4). Catalysed by maleylpyruvate isomerase: B5M06_13670.
  3-Fumarylpyruvate <=> Fumarate + Pyruvate. 3-Fumarylpyruvate + H2O <=> Fumarate + Pyruvate (R01085, EC 3.7.1.20). Catalysed by fumarylpyruvate hydrolase: B5M06_14395.
  Formate <=> CO2. Formate + NAD+ <=> H+ + CO2 + NADH (R00519, EC 1.17.1.9). Catalysed by formate dehydrogenase major subunit: B5M06_13040; formate dehydrogenase iron-sulfur subunit: B5M06_13035, B5M06_15390; formate dehydrogenase subunit gamma: B5M06_13030, B5M06_15385.
  4-Hydroxybenzoate <=> 3,4-Dihydroxybenzoate. 4-Hydroxybenzoate + Oxygen + NADPH + H+ <=> 3,4-Dihydroxybenzoate + NADP+ + H2O (R01298, EC 1.14.13.2). Catalysed by p-hydroxybenzoate 3-monooxygenase: B5M06_09310.
  S-(Hydroxymethyl)glutathione <=> S-Formylglutathione. S-(Hydroxymethyl)glutathione + NAD+ <=> S-Formylglutathione + NADH + H+ (R06983, EC 1.1.1.284). Catalysed by S-(hydroxymethyl)glutathione dehydrogenase / alcohol dehydrogenase: B5M06_01225.
  S-Formylglutathione <=> Formate. S-Formylglutathione + H2O <=> Formate + Glutathione (R00527, EC 3.1.2.12). Catalysed by S-formylglutathione hydrolase: B5M06_01240.
  3-Hydroxybenzaldehyde <=> 3-Hydroxybenzoate. 3-Hydroxybenzaldehyde + NAD+ + H2O <=> 3-Hydroxybenzoate + NADH + H+ (R07667, EC 1.2.1.28). Catalysed by benzaldehyde dehydrogenase (NAD): B5M06_10295.
  4-Cresol <=> 4-Hydroxybenzaldehyde. 4-Cresol + 4 Oxidized azurin + H2O <=> 4-Hydroxybenzaldehyde + 4 Reduced azurin + 4 H+ (R02675, EC 1.17.9.1). Catalysed by 4-cresol dehydrogenase (hydroxylating) flavoprotein subunit: B5M06_10280.
  4-Hydroxybenzaldehyde <=> 4-Hydroxybenzoate. 4-Hydroxybenzaldehyde + NAD+ + H2O <=> 4-Hydroxybenzoate + NADH + H+ (R01293, EC 1.2.1.28). Catalysed by benzaldehyde dehydrogenase (NAD): B5M06_10295.
  D-Gluconic acid <=> 2-Keto-D-gluconic acid. D-Gluconic acid + NADP+ <=> 2-Keto-D-gluconic acid + NADPH + H+ (R01739, EC 1.1.1.215). Catalysed by glyoxylate/hydroxypyruvate/2-ketogluconate reductase: B5M06_11830.
  L-Aspartate 4-semialdehyde <=> (2S,4S)-4-Hydroxy-2,3,4,5-tetrahydrodipicolinate. L-Aspartate 4-semialdehyde + Pyruvate <=> (2S,4S)-4-Hydroxy-2,3,4,5-tetrahydrodipicolinate + H2O (R10147, EC 4.3.3.7). Catalysed by 4-hydroxy-tetrahydrodipicolinate synthase: B5M06_10320.
  2-Hydroxy-5-carboxymethylmuconate semialdehyde <=> 5-Carboxymethyl-2-hydroxymuconate. 2-Hydroxy-5-carboxymethylmuconate semialdehyde + NADP+ + H2O <=> 5-Carboxymethyl-2-hydroxymuconate + NADPH + H+ (R04419, EC 1.1.1.312). Catalysed by 2-hydroxy-4-carboxymuconate semialdehyde hemiacetal dehydrogenase: B5M06_09350.
  Pimeloyl-CoA <=> 6-Carboxyhex-2-enoyl-CoA. Pimeloyl-CoA + NAD+ <=> 6-Carboxyhex-2-enoyl-CoA + NADH + H+ (R05311, EC 1.3.1.62). Catalysed by pimeloyl-CoA dehydrogenase large subunit: B5M06_03080; pimeloyl-CoA dehydrogenase small subunit: B5M06_03075.
  3-Hydroxypimeloyl-CoA <=> 3-Oxopimeloyl-CoA. 3-Hydroxypimeloyl-CoA + NAD+ <=> 3-Oxopimeloyl-CoA + NADH + H+ (R05305, EC 1.1.1.35). Catalysed by 3-hydroxyacyl-CoA dehydrogenase: B5M06_03090, B5M06_03220, B5M06_11465.
  3-Oxopimeloyl-CoA <=> Glutaryl-CoA. 3-Oxopimeloyl-CoA + CoA <=> Glutaryl-CoA + Acetyl-CoA (R05586, EC 2.3.1.16). Catalysed by acetyl-CoA acyltransferase: B5M06_03085, B5M06_11470, B5M06_03210.
  Xanthine <=> Urate. Xanthine + NAD+ + H2O <=> Urate + NADH + H+ (R02103, EC 1.17.1.4). Catalysed by xanthine dehydrogenase small subunit: B5M06_09740; xanthine dehydrogenase large subunit: B5M06_09735.
  5-Hydroxyisourate <=> 5-Hydroxy-2-oxo-4-ureido-2,5-dihydro-1H-imidazole-5-carboxylate. 5-Hydroxyisourate + H2O <=> 5-Hydroxy-2-oxo-4-ureido-2,5-dihydro-1H-imidazole-5-carboxylate (R06601, EC 3.5.2.17). Catalysed by 5-hydroxyisourate hydrolase: B5M06_09705.
  (S)-Allantoin <=> Allantoate. (S)-Allantoin + H2O <=> Allantoate (R02425, EC 3.5.2.5). Catalysed by allantoinase: B5M06_09695.
  Urea <=> HCO3- + Ammonia. Urea + 2 H2O <=> HCO3- + 2 Ammonia (R13420, EC 3.5.1.5). Catalysed by urease subunit alpha: B5M06_12230; urease subunit beta: B5M06_12235; urease subunit gamma: B5M06_12245.
  Ammonia <=> L-Glutamine. ATP + L-Glutamate + Ammonia <=> ADP + Orthophosphate + L-Glutamine (R00253, EC 6.3.1.2). Catalysed by glutamine synthetase: B5M06_00990.
  (S)-Allantoin <=> (R)(-)-Allantoin (R03925, EC 5.1.99.3). Catalysed by allantoin racemase: B5M06_09530.
  Urate <=> 5-Hydroxyisourate. Urate + NADH + H+ + Oxygen <=> 5-Hydroxyisourate + NAD+ + H2O (R09514, EC 1.14.13.113). Catalysed by FAD-dependent urate hydroxylase: B5M06_10060.
  Acrylic acid <=> Acrylamide. Acrylic acid + Ammonia <=> Acrylamide + H2O (R05551, EC 3.5.1.4). Catalysed by amidase: B5M06_09565.
  O-Succinyl-L-homoserine + Hydrogen sulfide <=> L-Homocysteine + Succinate (R01288, EC 2.5.1.-). Catalysed by O-succinylhomoserine sulfhydrylase: B5M06_16265.
  3-Oxoadipate <=> 3-Oxoadipyl-CoA. Succinyl-CoA + 3-Oxoadipate <=> Succinate + 3-Oxoadipyl-CoA (R02990, EC 2.8.3.6). Catalysed by 3-oxoadipate CoA-transferase, alpha subunit: B5M06_07755; 3-oxoadipate CoA-transferase, beta subunit: B5M06_07750.
  Thiosulfate <=> Sulfite. Thiosulfate + Cyanide ion <=> Sulfite + Thiocyanate (R01931, EC 2.8.1.1). Catalysed by thiosulfate/3-mercaptopyruvate sulfurtransferase: B5M06_10405, B5M06_16705.
  Parapyruvate <=> Pyruvate. Parapyruvate <=> 2 Pyruvate (R00008, EC 4.1.3.17). Catalysed by 4-hydroxy-4-methyl-2-oxoglutarate aldolase: B5M06_09330.
  D-Glucose 1-phosphate <=> UDP-glucose. UTP + D-Glucose 1-phosphate <=> Diphosphate + UDP-glucose (R00289, EC 2.7.7.9). Catalysed by UTP--glucose-1-phosphate uridylyltransferase: B5M06_10125.
  4-Carboxy-4-hydroxy-2-oxoadipate <=> Pyruvate + Oxaloacetate. 4-Carboxy-4-hydroxy-2-oxoadipate <=> Oxaloacetate + Pyruvate (R00350, EC 4.1.3.17). Catalysed by 4-hydroxy-4-methyl-2-oxoglutarate aldolase: B5M06_09330.
  O-Phospho-L-serine <=> L-Serine. O-Phospho-L-serine + H2O <=> L-Serine + Orthophosphate (R00582, EC 3.1.3.3). Catalysed by phosphoserine phosphatase: B5M06_00480.
  Ethanol <=> Acetaldehyde. Ethanol + NAD+ <=> Acetaldehyde + NADH + H+ (R00754, EC 1.1.1.1). Catalysed by S-(hydroxymethyl)glutathione dehydrogenase / alcohol dehydrogenase: B5M06_01225; alcohol / (R,R)-butanediol / aldehyde dehydrogenase: B5M06_12130.
  D-Fructose 1-phosphate <=> Glycerone phosphate. D-Fructose 1-phosphate <=> Glycerone phosphate + D-Glyceraldehyde (R02568, EC 4.1.2.13). Catalysed by fructose-bisphosphate aldolase, class II: B5M06_06025.
  Butanoyl-CoA <=> Crotonoyl-CoA. Butanoyl-CoA + FAD <=> FADH2 + Crotonoyl-CoA (R01175, EC 1.3.8.1). Catalysed by butyryl-CoA dehydrogenase: B5M06_07645.
  Pyridoxamine <=> Pyridoxal. Pyridoxamine + H2O + Oxygen <=> Pyridoxal + Ammonia + Hydrogen peroxide (R01710, EC 1.4.3.5). Catalysed by pyridoxamine 5'-phosphate oxidase: B5M06_13635.
  Pyridoxine <=> Pyridoxal. Pyridoxine + Oxygen <=> Pyridoxal + Hydrogen peroxide (R01711, EC 1.4.3.5). Catalysed by pyridoxamine 5'-phosphate oxidase: B5M06_13635.
  L-Homoserine <=> O-Phospho-L-homoserine. ATP + L-Homoserine <=> ADP + O-Phospho-L-homoserine (R01771, EC 2.7.1.39). Catalysed by homoserine kinase type II: B5M06_08415.
  O-Phospho-L-homoserine <=> L-Threonine. O-Phospho-L-homoserine + H2O <=> L-Threonine + Orthophosphate (R01466, EC 4.2.3.1). Catalysed by threonine synthase: B5M06_01900.
  L-Homoserine <=> L-Aspartate 4-semialdehyde. L-Homoserine + NAD+ <=> L-Aspartate 4-semialdehyde + NADH + H+ (R01773, EC 1.1.1.3). Catalysed by homoserine dehydrogenase: B5M06_01905.
  L-Homoserine <=> L-Aspartate 4-semialdehyde. L-Homoserine + NADP+ <=> L-Aspartate 4-semialdehyde + NADPH + H+ (R01775, EC 1.1.1.3). Catalysed by homoserine dehydrogenase: B5M06_01905.
  L-Homoserine <=> O-Succinyl-L-homoserine. Succinyl-CoA + L-Homoserine <=> CoA + O-Succinyl-L-homoserine (R01777, EC 2.3.1.46). Catalysed by homoserine O-acetyltransferase/O-succinyltransferase: B5M06_06215.
  N-Succinyl-LL-2,6-diaminoheptanedioate <=> LL-2,6-Diaminoheptanedioate. N-Succinyl-LL-2,6-diaminoheptanedioate + H2O <=> Succinate + LL-2,6-Diaminoheptanedioate (R02734, EC 3.5.1.18). Catalysed by succinyl-diaminopimelate desuccinylase: B5M06_13060.
  LL-2,6-Diaminoheptanedioate <=> meso-2,6-Diaminoheptanedioate (R02735, EC 5.1.1.7). Catalysed by diaminopimelate epimerase: B5M06_02445.
  meso-2,6-Diaminoheptanedioate <=> L-Lysine. meso-2,6-Diaminoheptanedioate <=> L-Lysine + CO2 (R00451, EC 4.1.1.20). Catalysed by diaminopimelate decarboxylase: B5M06_09160.
  3-Hydroxy-3-(4-methylpent-3-en-1-yl)glutaryl-CoA <=> 7-Methyl-3-oxo-6-octenoyl-CoA. 3-Hydroxy-3-(4-methylpent-3-en-1-yl)glutaryl-CoA <=> 7-Methyl-3-oxo-6-octenoyl-CoA + Acetate (R08090, EC 4.1.3.4). Catalysed by hydroxymethylglutaryl-CoA lyase: B5M06_04045, B5M06_16690.
  7-Methyl-3-oxo-6-octenoyl-CoA <=> 5-Methylhex-4-enoyl-CoA + Acetyl-CoA. 7-Methyl-3-oxo-6-octenoyl-CoA + CoA <=> 5-Methylhex-4-enoyl-CoA + Acetyl-CoA (R08091, EC 2.3.1.16). Catalysed by acetyl-CoA acyltransferase: B5M06_03085, B5M06_11470, B5M06_03210.
  (2E)-5-Methylhexa-2,4-dienoyl-CoA <=> 3-Hydroxy-5-methylhex-4-enoyl-CoA. (2E)-5-Methylhexa-2,4-dienoyl-CoA + H2O <=> 3-Hydroxy-5-methylhex-4-enoyl-CoA (R08093, EC 4.2.1.17). Catalysed by enoyl-CoA hydratase: B5M06_08615.
  5-Methyl-3-oxo-4-hexenoyl-CoA <=> 3-Methylcrotonyl-CoA. 5-Methyl-3-oxo-4-hexenoyl-CoA + CoA <=> 3-Methylcrotonyl-CoA + Acetyl-CoA (R08095, EC 2.3.1.16). Catalysed by acetyl-CoA acyltransferase: B5M06_03085, B5M06_11470, B5M06_03210.
  O-Phospho-L-serine <=> 3-Phosphonooxypyruvate. O-Phospho-L-serine + 2-Oxoglutarate <=> 3-Phosphonooxypyruvate + L-Glutamate (R04173, EC 2.6.1.52). Catalysed by phosphoserine aminotransferase: B5M06_12920.
  2,3,4,5-Tetrahydrodipicolinate <=> (2S,4S)-4-Hydroxy-2,3,4,5-tetrahydrodipicolinate. 2,3,4,5-Tetrahydrodipicolinate + NAD+ + H2O <=> (2S,4S)-4-Hydroxy-2,3,4,5-tetrahydrodipicolinate + NADH + H+ (R04198, EC 1.17.1.8). Catalysed by 4-hydroxy-tetrahydrodipicolinate reductase: B5M06_06285.
  2,3,4,5-Tetrahydrodipicolinate <=> (2S,4S)-4-Hydroxy-2,3,4,5-tetrahydrodipicolinate. 2,3,4,5-Tetrahydrodipicolinate + NADP+ + H2O <=> (2S,4S)-4-Hydroxy-2,3,4,5-tetrahydrodipicolinate + NADPH + H+ (R04199, EC 1.17.1.8). Catalysed by 4-hydroxy-tetrahydrodipicolinate reductase: B5M06_06285.
  2-Hydroxy-2-hydropyrone-4,6-dicarboxylate <=> 2-Pyrone-4,6-dicarboxylate. 2-Hydroxy-2-hydropyrone-4,6-dicarboxylate + NAD+ <=> 2-Pyrone-4,6-dicarboxylate + NADH + H+ (R04278, EC 1.1.1.312). Catalysed by 2-hydroxy-4-carboxymuconate semialdehyde hemiacetal dehydrogenase: B5M06_09350.
  2-Pyrone-4,6-dicarboxylate <=> (1E)-4-Oxobut-1-ene-1,2,4-tricarboxylate. 2-Pyrone-4,6-dicarboxylate + H2O <=> (1E)-4-Oxobut-1-ene-1,2,4-tricarboxylate (R04277, EC 3.1.1.57). Catalysed by 2-pyrone-4,6-dicarboxylate lactonase: B5M06_09340.
  2-Hydroxy-2-hydropyrone-4,6-dicarboxylate <=> 2-Pyrone-4,6-dicarboxylate. 2-Hydroxy-2-hydropyrone-4,6-dicarboxylate + NADP+ <=> 2-Pyrone-4,6-dicarboxylate + NADPH + H+ (R04279, EC 1.1.1.312). Catalysed by 2-hydroxy-4-carboxymuconate semialdehyde hemiacetal dehydrogenase: B5M06_09350.
  2,3,4,5-Tetrahydrodipicolinate <=> N-Succinyl-2-L-amino-6-oxoheptanedioate. Succinyl-CoA + 2,3,4,5-Tetrahydrodipicolinate + H2O <=> CoA + N-Succinyl-2-L-amino-6-oxoheptanedioate (R04365, EC 2.3.1.117). Catalysed by 2,3,4,5-tetrahydropyridine-2,6-dicarboxylate N-succinyltransferase: B5M06_13070.
  N-Succinyl-LL-2,6-diaminoheptanedioate <=> N-Succinyl-2-L-amino-6-oxoheptanedioate. N-Succinyl-LL-2,6-diaminoheptanedioate + 2-Oxoglutarate <=> N-Succinyl-2-L-amino-6-oxoheptanedioate + L-Glutamate (R04475, EC 2.6.1.17). Catalysed by acetylornithine/N-succinyldiaminopimelate aminotransferase: B5M06_09900; N-succinyldiaminopimelate aminotransferase: B5M06_13075.
  4-Carboxy-4-hydroxy-2-oxoadipate <=> (1E,3E)-4-Hydroxybuta-1,3-diene-1,2,4-tricarboxylate. 4-Carboxy-4-hydroxy-2-oxoadipate <=> (1E)-4-Oxobut-1-ene-1,2,4-tricarboxylate + H2O (R04478, EC 4.2.1.83). Catalysed by 4-oxalmesaconate hydratase: B5M06_09325, B5M06_14265.
  1,2-Dichloroethane <=> 2-Chloroethanol. 1,2-Dichloroethane + H2O <=> 2-Chloroethanol + Hydrochloric acid (R05284, EC 3.8.1.5). Catalysed by haloalkane dehalogenase: B5M06_15085.
  trans-1,3-Dichloropropene <=> trans-3-Chloro-2-propene-1-ol. trans-1,3-Dichloropropene + H2O <=> trans-3-Chloro-2-propene-1-ol + Hydrochloric acid (R05367, EC 3.8.1.5). Catalysed by haloalkane dehalogenase: B5M06_15085.
  trans-3-Chloro-2-propene-1-ol <=> trans-3-Chloroallyl aldehyde. trans-3-Chloro-2-propene-1-ol + NAD+ <=> trans-3-Chloroallyl aldehyde + NADH + H+ (R05233, EC 1.1.1.1). Catalysed by S-(hydroxymethyl)glutathione dehydrogenase / alcohol dehydrogenase: B5M06_01225.
  cis-1,3-Dichloropropene <=> cis-3-Chloro-2-propene-1-ol. cis-1,3-Dichloropropene + H2O <=> cis-3-Chloro-2-propene-1-ol + Hydrochloric acid (R05368, EC 3.8.1.5). Catalysed by haloalkane dehalogenase: B5M06_15085.
  cis-3-Chloro-2-propene-1-ol <=> cis-3-Chloroallyl aldehyde. cis-3-Chloro-2-propene-1-ol + NAD+ <=> cis-3-Chloroallyl aldehyde + NADH + H+ (R05234, EC 1.1.1.1). Catalysed by S-(hydroxymethyl)glutathione dehydrogenase / alcohol dehydrogenase: B5M06_01225.
  1,3,4,6-Tetrachloro-1,4-cyclohexadiene <=> 2,4,5-Trichloro-2,5-cyclohexadiene-1-ol. 1,3,4,6-Tetrachloro-1,4-cyclohexadiene + H2O <=> 2,4,5-Trichloro-2,5-cyclohexadiene-1-ol + Hydrochloric acid (R05369, EC 3.8.1.5). Catalysed by haloalkane dehalogenase: B5M06_15085.
  2,4,5-Trichloro-2,5-cyclohexadiene-1-ol <=> 2,5-Dichloro-2,5-cyclohexadiene-1,4-diol. 2,4,5-Trichloro-2,5-cyclohexadiene-1-ol + H2O <=> 2,5-Dichloro-2,5-cyclohexadiene-1,4-diol + Hydrochloric acid (R05370, EC 3.8.1.5). Catalysed by haloalkane dehalogenase: B5M06_15085.
  Benzoylacetyl-CoA <=> Benzoyl-CoA. Benzoylacetyl-CoA + CoA <=> Benzoyl-CoA + Acetyl-CoA (R05506, EC 2.3.1.16). Catalysed by acetyl-CoA acyltransferase: B5M06_03085, B5M06_11470, B5M06_03210.
  3-(3-Hydroxyphenyl)propanoic acid <=> 3-(2,3-Dihydroxyphenyl)propanoate. 3-(3-Hydroxyphenyl)propanoic acid + Oxygen + NADH + H+ <=> 3-(2,3-Dihydroxyphenyl)propanoate + H2O + NAD+ (R06786, EC 1.14.13.127). Catalysed by 3-(3-hydroxy-phenyl)propionate hydroxylase: B5M06_13690.
  1-Hydroxymethylnaphthalene <=> 1-Naphthaldehyde. 1-Hydroxymethylnaphthalene + NAD+ <=> 1-Naphthaldehyde + NADH + H+ (R06917, EC 1.1.1.1). Catalysed by S-(hydroxymethyl)glutathione dehydrogenase / alcohol dehydrogenase: B5M06_01225.
  (2-Naphthyl)methanol <=> 2-Naphthaldehyde. (2-Naphthyl)methanol + NAD+ <=> 2-Naphthaldehyde + NADH + H+ (R06927, EC 1.1.1.1). Catalysed by S-(hydroxymethyl)glutathione dehydrogenase / alcohol dehydrogenase: B5M06_01225.
  2-Phenylacetamide <=> Phenylacetic acid. 2-Phenylacetamide + H2O <=> Phenylacetic acid + Ammonia (R02540, EC 3.5.1.4). Catalysed by amidase: B5M06_09565.
  beta-1,2,3,4,5,6-Hexachlorocyclohexane <=> beta-2,3,4,5,6-Pentachlorocyclohexanol. beta-1,2,3,4,5,6-Hexachlorocyclohexane + H2O <=> beta-2,3,4,5,6-Pentachlorocyclohexanol + Hydrochloric acid (R07669, EC 3.8.1.5). Catalysed by haloalkane dehalogenase: B5M06_15085.
  beta-2,3,4,5,6-Pentachlorocyclohexanol <=> beta-2,3,5,6-Tetrachloro-1,4-cyclohexanediol. beta-2,3,4,5,6-Pentachlorocyclohexanol + H2O <=> beta-2,3,5,6-Tetrachloro-1,4-cyclohexanediol + Hydrochloric acid (R07670, EC 3.8.1.5). Catalysed by haloalkane dehalogenase: B5M06_15085.
  Benzamide <=> Benzoate. Benzamide + H2O <=> Benzoate + Ammonia (R05590, EC 3.5.1.4). Catalysed by amidase: B5M06_09565.
  Trinitrotoluene <=> 4-Hydroxylamino-2,6-dinitrotoluene. Trinitrotoluene + 2 NADPH + 2 H+ <=> 4-Hydroxylamino-2,6-dinitrotoluene + 2 NADP+ + H2O (R08014, EC 1.-.-.-). Catalysed by N-ethylmaleimide reductase: B5M06_12705.
  Trinitrotoluene <=> 4-Hydroxylamino-2,6-dinitrotoluene. Trinitrotoluene + 2 NADH + 2 H+ <=> 4-Hydroxylamino-2,6-dinitrotoluene + 2 NAD+ + H2O (R08017, EC 1.-.-.-). Catalysed by N-ethylmaleimide reductase: B5M06_12705.
  Trinitrotoluene <=> 2-Hydroxylamino-4,6-dinitrotoluene. Trinitrotoluene + 2 NADH + 2 H+ <=> 2-Hydroxylamino-4,6-dinitrotoluene + 2 NAD+ + H2O (R08042, EC 1.-.-.-). Catalysed by N-ethylmaleimide reductase: B5M06_12705.
  Gallate <=> (1E)-4-Oxobut-1-ene-1,2,4-tricarboxylate. Gallate + Oxygen <=> (1E)-4-Oxobut-1-ene-1,2,4-tricarboxylate (R09565, EC 1.13.11.57). Catalysed by gallate dioxygenase: B5M06_09345.
  Methanesulfonic acid <=> Sulfite. Methanesulfonic acid + Reduced FMN + Oxygen <=> FMN + Sulfite + H2O + Formaldehyde (R10206, EC 1.14.14.34, 1.14.14.5). Catalysed by FMN reductase: B5M06_03525, B5M06_15640.
  2,4-Dimethylphenol <=> 4-Hydroxy-3-methylbenzaldehyde. 2,4-Dimethylphenol + 4 Oxidized azurin + H2O <=> 4-Hydroxy-3-methylbenzaldehyde + 4 Reduced azurin + 4 H+ (R11194, EC 1.17.9.1). Catalysed by 4-cresol dehydrogenase (hydroxylating) flavoprotein subunit: B5M06_10280.
  3,24-Dioxocholest-4-en-26-oyl-CoA <=> 3-Oxochol-4-en-24-oyl-CoA. 3,24-Dioxocholest-4-en-26-oyl-CoA + CoA <=> 3-Oxochol-4-en-24-oyl-CoA + Propanoyl-CoA (R13467, EC 2.3.1.16). Catalysed by acetyl-CoA acyltransferase: B5M06_03085, B5M06_11470, B5M06_03210.
  3,22-Dioxochol-4-en-24-oyl-CoA <=> 3-Oxopregnene-20-carboxyl-CoA. 3,22-Dioxochol-4-en-24-oyl-CoA + CoA <=> 3-Oxopregnene-20-carboxyl-CoA + Acetyl-CoA (R13471, EC 2.3.1.16). Catalysed by acetyl-CoA acyltransferase: B5M06_03085, B5M06_11470, B5M06_03210.
  (2E)-3-[(3aS,4S,5R,7aS)-5-Hydroxy-7a-methyl-1-oxooctahydro-1H-inden-4-yl]prop-2-enoyl-CoA <=> 3-[(3aS,4S,5R,7aS)-5-Hydroxy-7a-methyl-1-oxooctahydro-1H-inden-4-yl]-3-hydroxypropanoyl-CoA. (2E)-3-[(3aS,4S,5R,7aS)-5-Hydroxy-7a-methyl-1-oxooctahydro-1H-inden-4-yl]prop-2-enoyl-CoA + H2O <=> 3-[(3aS,4S,5R,7aS)-5-Hydroxy-7a-methyl-1-oxooctahydro-1H-inden-4-yl]-3-hydroxypropanoyl-CoA (R13477, EC 4.2.1.-). Catalysed by enoyl-CoA hydratase: B5M06_09015.
  3-[(3aS,4S,5R,7aS)-5-Hydroxy-7a-methyl-1-oxooctahydro-1H-inden-4-yl]-3-oxopropanoyl-CoA <=> (3aS,4S,5R,7aS)-5-Hydroxy-7a-methyl-1-oxooctahydro-1H-indene-4-carboxyl-CoA + Acetyl-CoA. 3-[(3aS,4S,5R,7aS)-5-Hydroxy-7a-methyl-1-oxooctahydro-1H-inden-4-yl]-3-oxopropanoyl-CoA + CoA <=> (3aS,4S,5R,7aS)-5-Hydroxy-7a-methyl-1-oxooctahydro-1H-indene-4-carboxyl-CoA + Acetyl-CoA (R13479, EC 2.3.1.16). Catalysed by acetyl-CoA acyltransferase: B5M06_03085, B5M06_11470, B5M06_03210.
  9-Carboxy-6-methyl-3,7-dioxononanoyl-CoA <=> 7-Carboxy-4-methyl-5-oxoheptanoyl-CoA. 9-Carboxy-6-methyl-3,7-dioxononanoyl-CoA + CoA <=> 7-Carboxy-4-methyl-5-oxoheptanoyl-CoA + Acetyl-CoA (R13483, EC 2.3.1.16). Catalysed by acetyl-CoA acyltransferase: B5M06_03085, B5M06_11470, B5M06_03210.

## Other genes on the map
  B5M06_15700: ferredoxin, 2Fe-2S type, ISC system [K04755]

This pathway is Microbial metabolism in diverse environments - Comamonas kerstersii.
KEGG pathway cke01120

## Modules complete in this genome
  Pentose phosphate pathway, non-oxidative phase, fructose-6P => ribose-5P (M00007)
  Assimilatory nitrate reduction, nitrate => ammonia (M00531)
  Phosphate acetyltransferase-acetate kinase pathway, acetyl-CoA => acetate (M00579)
  CAM (Crassulacean acid metabolism), dark (M00168)
  Sulfide oxidation, sulfide => sulfur (M00985)
  Methylcitrate cycle (M00982)
